Peptidoglycan biosynthesis in Nitrosococcus watsoni (strain C-113)
Subsystem of Path2Models BMID000000141371, a genome-scale metabolic model of Nitrosococcus watsoni (strain C-113). It holds 14 reactions and 21 genes.
The model assigns no subsystems; reactions are grouped by the KEGG pathway of their KEGG reaction, so a group may be only a fragment of its pathway. Arrows are two-way because the pipeline did not curate directions.

- H(+) + UDP-N-acetylmuramoyl-L-alanyl-D-glutamyl-6-carboxy-L-lysyl-D-alanyl-D-alanine + ADP + phosphate ⇌ UDP-N-acetylmuramoyl-L-alanyl-D-gamma-glutamyl-meso-2,6-diaminoheptanedioate(4-) + ATP + D-alanyl-D-alanine in the intracellular. UDP-N-acetylmuramoyl-L-alanyl-D-glutamyl-meso-2,6-diaminoheptanedioate:D-alanyl-D-alanine ligase(ADP-forming) (EC 6.3.2.10, 6.3.2.15), encoded by Nwat_0223 or MetaCyc_GHXU_228_MONOMER. KEGG R04617.
- H(+) + D-alanyl-D-alanine + ADP + phosphate ⇌ 2 D-alanine zwitterion + ATP in the intracellular. D-alanine:D-alanine ligase (ADP-forming) (EC 6.3.2.4), encoded by Nwat_0230 or Nwat_0871 or MetaCyc_GHXU_235_MONOMER. KEGG R01150.
- H(+) + ADP + UDP-N-acetyl-alpha-D-muramoyl-L-alanyl-gamma-D-glutamyl-L-lysyl-D-alanyl-D-alanine + phosphate ⇌ ATP + D-alanyl-D-alanine + UDP-N-acetylmuramoyl-L-alanyl-D-gamma-glutamyl-L-lysine(3-) in the intracellular. UDP-N-acetylmuramoyl-L-alanyl-D-glutamyl-L-lysine:alanyl-D-alanine ligase (ADP-forming) (EC 6.3.2.10), encoded by Nwat_0223. KEGG R04573.
- H(+) + UDP-N-acetylmuramoyl-L-alanyl-D-gamma-glutamyl-meso-2,6-diaminoheptanedioate(4-) + ADP + phosphate ⇌ ATP + meso-2,6-diaminopimelic acid dizwitterion + UDP-N-acetylmuramoyl-L-alanyl-D-glutamate(4-) in the intracellular. UDP-N-acetylmuramoyl-L-alanyl-D-glutamate:(L)-meso-2,6-diaminoheptanedioate gamma-ligase (ADP-forming) (EC 6.3.2.13), encoded by Nwat_0222 or MetaCyc_GHXU_227_MONOMER. KEGG R02788.
- H(+) + ADP + phosphate + UDP-N-acetylmuramoyl-L-alanyl-D-glutamate(4-) ⇌ UDP-N-acetylmuramoyl-L-alaninate(3-) + ATP + D-glutamate in the intracellular. UDP-N-acetylmuramoyl-L-alanine:D-glutamate ligase(ADP-forming) (EC 6.3.2.9), encoded by Nwat_0225 or MetaCyc_GHXU_230_MONOMER. KEGG R02783.
- H(+) + UDP-N-acetylmuramoyl-L-alaninate(3-) + ADP + phosphate ⇌ ATP + L-alanine zwitterion + UDP-N-acetyl-alpha-D-muramate in the intracellular. UDP-N-acetylmuramate:L-alanine ligase (ADP-forming) (EC 6.3.2.8), encoded by Nwat_0228 or MetaCyc_GHXU_233_MONOMER. KEGG R03193.
- H(+) + NADH(2-) + UDP-N-acetyl-3-O-(1-carboxylatovinyl)-alpha-D-glucosamine ⇌ UDP-N-acetyl-alpha-D-muramate + NAD(+) in the intracellular. UDP-N-acetylmuramate:NADP+ oxidoreductase (EC 1.1.1.158), encoded by Nwat_0229. KEGG R03191.
- H(+) + UDP-N-acetyl-3-O-(1-carboxylatovinyl)-alpha-D-glucosamine + NADPH ⇌ NADP(+) + UDP-N-acetyl-alpha-D-muramate in the intracellular. UDP-N-acetylmuramate:NADP+ oxidoreductase (EC 1.1.1.158), encoded by Nwat_0229 or MetaCyc_GHXU_234_MONOMER. KEGG R03192.
- H2O + Undecaprenyl diphosphate ⇌ H(+) + ditrans,octacis-undecaprenyl phosphate + phosphate in the intracellular. undecaprenyl-diphosphate phosphohydrolase (EC 3.6.1.27), encoded by Nwat_0253 or MetaCyc_GHXU_259_MONOMER. KEGG R05627.
- undecaprenyldiphosphonato-N-acetylmuramoyl-L-alanyl-D-gamma-glutamyl-L-lysyl-D-alanyl-D-alanine + UMP(2-) ⇌ UDP-N-acetyl-alpha-D-muramoyl-L-alanyl-gamma-D-glutamyl-L-lysyl-D-alanyl-D-alanine + ditrans,octacis-undecaprenyl phosphate in the intracellular. UDPMurAc(oyl-L-Ala-D-gamma-Glu-L-Lys-D-Ala-D-Ala):undecaprenyl-phosphate phospho-N-acetylmuramoyl-pentapeptide-transferase (EC 2.7.8.13), encoded by Nwat_0224. KEGG R05629.
- UDP-N-acetylmuramoyl-L-alanyl-D-glutamyl-6-carboxy-L-lysyl-D-alanyl-D-alanine + ditrans,octacis-undecaprenyl phosphate ⇌ N-acetylmuramoyl-L-alanyl-D-glutamyl-meso-2,6-diaminopimelyl-D-alanyl-D-alanine-diphosphoundecaprenol + UMP(2-) in the intracellular. UDP-N-acetylmuramoyl-L-alanyl-gamma-D-glutamyl-meso-2,6-diaminopimeloyl-D-alanyl-D-alanine:undecaprenyl-phosphate phospho-N-acetylmuramoyl-pentapeptide-transferase (EC 2.7.8.13), encoded by Nwat_0224 or MetaCyc_GHXU_229_MONOMER. KEGG R05630.
- H(+) + N-acetylmuramoyl-L-alanyl-D-glutamyl-meso-2,6-diaminopimelyl-D-alanyl-D-alanine-diphosphoundecaprenyl-N-acetylglucosamine + UDP ⇌ N-acetylmuramoyl-L-alanyl-D-glutamyl-meso-2,6-diaminopimelyl-D-alanyl-D-alanine-diphosphoundecaprenol + UDP-N-acetyl-alpha-D-glucosamine(2-) in the intracellular. UDP-N-acetyl-D-glucosamine:undecaprenyl-diphospho-N-acetylmuramoyl-L-alanyl-gamma-D-glutamyl-meso-2,6-diaminopimeloyl-D-alanyl-D-alanine 4-beta-N-acetylglucosaminlytransferase (EC 2.4.1.227), encoded by Nwat_0227 or MetaCyc_GHXU_232_MONOMER. KEGG R05032, R06174.
- UDP-N-acetyl-alpha-D-glucosamine(2-) + phosphoenolpyruvate ⇌ UDP-N-acetyl-3-O-(1-carboxylatovinyl)-alpha-D-glucosamine + phosphate in the intracellular. Phosphoenolpyruvate:UDP-N-acetyl-D-glucosamine 1-carboxyvinyl-transferase (EC 2.5.1.7), encoded by Nwat_0308 or MetaCyc_GHXU_314_MONOMER. KEGG R00660.
- H(+) + undecaprenyldiphosphonato-N-acetyl-(N-acetylglucosaminyl)muramoyl-L-alanyl-gamma-D-glutamyl-L-lysyl-D-alanyl-D-alanine + UDP ⇌ undecaprenyldiphosphonato-N-acetylmuramoyl-L-alanyl-D-gamma-glutamyl-L-lysyl-D-alanyl-D-alanine + UDP-N-acetyl-alpha-D-glucosamine(2-) in the intracellular. UDP-N-acetyl-D-glucosamine:N-acetyl-alpha-D-muramyl(oyl-L-Ala-gamma-D-Glu-L-Lys-D-Ala-D-Ala)-diphosphoundecaprenol 4-beta-N-acetylglucosaminlytransferase (EC 2.4.1.227), encoded by Nwat_0227 or MetaCyc_GHXU_232_MONOMER. KEGG R05662, R06173.

Genes: Nwat_0223, MetaCyc_GHXU_228_MONOMER, Nwat_0222, MetaCyc_GHXU_227_MONOMER, Nwat_0228, MetaCyc_GHXU_233_MONOMER, Nwat_0225, MetaCyc_GHXU_230_MONOMER, Nwat_0230, Nwat_0871, MetaCyc_GHXU_235_MONOMER, Nwat_0308, MetaCyc_GHXU_314_MONOMER, Nwat_0229, MetaCyc_GHXU_234_MONOMER, Nwat_0253, MetaCyc_GHXU_259_MONOMER, Nwat_0227, MetaCyc_GHXU_232_MONOMER, Nwat_0224, MetaCyc_GHXU_229_MONOMER